beta-D-glucuronide and D-glucuronate degradation in an organism or community that the file does not name
Subsystem of GCA_000012845.1 (dienerlab/2026_strain_course), a genome-scale metabolic model of an organism or community that the file does not name. It holds 8 reactions and 2 genes.

1. D-Galacturonate aldose-ketose-isomerase (rxn01457_c0), EC 5.3.1.12
   D-Galacturonate <-> D-Tagaturonate  (cytosol)
   Genes: CP000140_1_3209

2. D-Galacturonate aldose-ketose-isomerase (rxn15293_c0), EC 5.3.1.12
   galacturonate <-> D-Tagaturonate  (cytosol)
   Genes: CP000140_1_3209

3. beta-D-glucuronoside glucuronosohydrolase (rxn11513_c0), EC 3.2.1.31
   H2O + Luteolin 7-O-[beta-D-glucuronosyl-(1->2)-beta-D-glucuronide]-4'-O-beta-D- glucuronide -> Glucuronate + Luteolin 7-O-beta-D-diglucuronide  (cytosol)
   Genes: CP000140_1_3126

4. D-glucuronate aldose-ketose-isomerase (rxn01080_c0), EC 5.3.1.12
   Glucuronate <-> D-Fructuronate  (cytosol)
   Genes: CP000140_1_3209

5. D-glucuronate aldose-ketose-isomerase (rxn15213_c0), EC 5.3.1.12
   beta-D-Glucuronic acid <-> D-Fructuronate  (cytosol)
   Genes: CP000140_1_3209

6. SN38 glucuronide glucuronosohydrolase (rxn11788_c0), EC 3.2.1.31
   H2O + SN-38G -> Glucuronate + SN-38  (cytosol)
   Genes: CP000140_1_3126

7. beta-D-glucuronoside glucuronosohydrolase (rxn15725_c0), EC 3.2.1.31
   H2O + Luteolin 7-O-[beta-D-glucuronosyl-(1->2)-beta-D-glucuronide]-4'-O-beta-D- glucuronide -> Luteolin 7-O-beta-D-diglucuronide + beta-D-Glucuronic acid  (cytosol)
   Genes: CP000140_1_3126

8. SN38 glucuronide glucuronosohydrolase (rxn15727_c0), EC 3.2.1.31
   H2O + SN-38G -> SN-38 + beta-D-Glucuronic acid  (cytosol)
   Genes: CP000140_1_3126

Genes: CP000140_1_3209, CP000140_1_3126